Arginine and proline metabolism in Chlamydia pneumoniae CWL029
Subsystem of KBase model GCF_000008745.1, a genome-scale metabolic model of Chlamydia pneumoniae CWL029. It holds 5 reactions and 1 gene.
The model file names no subsystems; reactions are grouped by the subsystem or pathway that their identifiers have in BiGG, VMH, KEGG or MetaCyc, so a group may be only a fragment of its pathway.

1. L-glutamate 5-semialdehyde dehydratase (spontaneous) (rxn02374_c0)
   L-Glutamate5-semialdehyde -> H2O + H+ + 1-Pyrroline-5-carboxylate  (cytosol)

2. L-Proline:NAD+ 5-oxidoreductase (rxn00929_c0), EC 1.5.1.2
   NADH + 2 H+ + 1-Pyrroline-5-carboxylate -> NAD + L-Proline  (cytosol)

3. L-arginine carboxy-lyase (agmatine-forming) (rxn00405_c0), EC 4.1.1.19
   L-Arginine + H+ -> CO2 + Agmatine  (cytosol)
   Genes: CPn1032

4. L-Ornithine:2-oxo-acid aminotransferase (rxn00467_c0), EC 2.6.1.13
   L-Glutamate + L-Glutamate5-semialdehyde -> 2-Oxoglutarate + Ornithine  (cytosol)

5. L-ornithine carboxy-lyase (putrescine-forming) (rxn00470_c0), EC 4.1.1.17
   Ornithine + H+ -> CO2 + Putrescine  (cytosol)